One subsystem of SRR9220393.asm1 (Gibbons-Lab/2021_microbiome_course_data), a genome-scale metabolic model of an organism or community that the file does not name: 3 reactions and 5 genes.
The model file names no subsystems; reactions are grouped by the subsystem or pathway that their identifiers have in BiGG, VMH, KEGG or MetaCyc, so a group may be only a fragment of its pathway.

- 7,8-Dihydrofolate + H+ + NADH → NAD+ + 5,6,7,8-Tetrahydrofolate in the cytosol. Dihydrofolate reductase (NAD+) (EC 1.5.1.3), encoded by k141_218_47 or k141_259_63.
- S Aminomethyldihydrolipoylprotein CH6NS2X + 5,6,7,8-Tetrahydrofolate → Dihydrolipolprotein H2S2X + 5,10-Methylenetetrahydrofolate + Ammonium in the cytosol. Glycine cleavage complex (EC 2.1.2.10), encoded by k141_115_21 or (k141_115_21 and k141_115_22).
- N1-(5-Phospho-D-ribosyl)glycinamide + H2O + 5,10-Methenyltetrahydrofolate → N2-Formyl-N1-(5-phospho-D-ribosyl)glycinamide + 2 H+ + 5,6,7,8-Tetrahydrofolate in the cytosol. FGFT_1, encoded by k141_124_43.

Subsystem: One carbon pool by folate